Phenylalanine metabolism in Pseudoglutamicibacter albus
Subsystem of 98671.20 (emmamglass/ProbioticsAndWomensHealth), a genome-scale metabolic model of Pseudoglutamicibacter albus. It holds 18 reactions and 34 genes.
The model file names no subsystems; reactions are grouped by the subsystem or pathway that their identifiers have in BiGG, VMH, KEGG or MetaCyc, so a group may be only a fragment of its pathway.
The model names genes by KEGG entries, such as aul:DCC27_005760. These are probably homologs, not this organism's own genes.

1. 2,3-Dehydroadipyl-Coa Hydratase (rxn37816_c), EC 4.2.1.17
   (3S)-3-Hydroxyadipyl-CoA <=> 5-Carboxy-2-pentenoyl-CoA + H2O  (cytosol)
   Genes: aul:DCC27_005760 or arl:AFL94_13755 or thap:FNC98_02075 or dex:HWD60_13890

2. 3-oxo-5,6-dehydrosuberyl-CoA thiolase (rxn38535_c), EC 2.3.1.16
   (5Z)-7-carboxy-3-oxohept-5-enoyl-CoA + CoA <=> Acetyl-CoA + 5-Carboxy-2-pentenoyl-CoA  (cytosol)
   Genes: aalg:AREALGSMS7_02917 or mick:B1A86_00010025

3. Succinyl-CoA:acetyl-CoA C-acyltransferase (rxn00598_c), EC 2.3.1.-, 2.3.1.16, 2.3.1.174
   Acetyl-CoA + Succinyl-CoA <=> 3-Oxoadipyl-CoA + CoA  (cytosol)
   Genes: cef:CE0673

4. 3-Hydroxyadipyl-Coa Dehydrogenase (rxn37809_c), EC 1.1.1.157, 1.1.1.35
   NAD + (3S)-3-Hydroxyadipyl-CoA <=> NADH + H+ + 3-Oxoadipyl-CoA  (cytosol)
   Genes: thap:FNC98_02075 or mick:B1A86_00010075 or are:AL755_19715

5. Aminephen-Rxn.P (rxn19157_c), EC 1.4.3.21, 1.4.3.4, 1.4.3.6
   Phenethylamine + H2O + O2 => alpha-Tolualdehyde + NH3 + H2O2  (cytosol)
   Genes: cgy:CGLY_12535

6. Phenylethylalcohol:NAD+ oxidoreductase (rxn38430_c), EC 1.1.1.1, 1.1.1.90
   NADH + H+ + alpha-Tolualdehyde <=> 2-phenylethanol + NAD  (cytosol)
   Genes: cgt:cgR_2329

7. 2-phenylacetamide amidohydrolase (rxn32389_c), EC 3.5.1.4
   2-Phenylacetamide + H2O + H+ <=> PACT + NH3  (cytosol)
   Genes: lagg:B0E33_10030 or cgy:CGLY_01545 or nae:BHE16_07885

8. Phenylacetate-Coa Ligase (rxn30045_c), EC 6.2.1.30
   ATP + CoA + PACT => PPi + AMP + 2 H+ + Phenylacetyl-CoA  (cytosol)
   Genes: cig:E7741_13110 or dwd:DSCW_47150

9. Phenylacetyl-Coa:Oxygen Oxidoreductase (1,2-Epoxidizing) (rxn16679_c), EC 1.14.13.149
   Phenylacetyl-CoA + NADPH + O2 + H+ => H2O + NADP + 2-(1,2-Epoxy-1,2-dihydrophenyl)acetyl-CoA  (cytosol)
   Genes: gcr:GcLGCM259_2176 or krs:EQG70_03360 or arl:AFL94_12515 or dab:AUC44_01145 or far:ABE41_003835 or gcr:GcLGCM259_2172 or cig:E7741_13095

10. R09840 (rxn16681_c), EC 3.1.2.-
   H2O + Phenylacetyl-CoA => 2-phenylacetate + CoA + H+  (cytosol)
   Genes: tab:CIG75_04880 or arl:AFL94_12555

11. Caffeoyl-CoA O-methyltransferase (rxn33688_c), EC 2.1.1.104
   Caffeoyl-CoA + S-Adenosyl-L-methionine <=> Feruloyl-CoA + S-Adenosyl-homocysteine + H+  (cytosol)
   Genes: mhd:Marky_1547

12. Phenylalanine Transaminase (rxn38254_c), EC 2.6.1.1, 2.6.1.5, 2.6.1.57
   L-Glutamate + Phenylpyruvate <=> 2-Oxoglutarate + L-Phenylalanine  (cytosol)
   Genes: pmut:DPM13_18890 or mlu:Mlut_17330 or arq:BWQ92_02660 or mlu:Mlut_20100

13. 2-(1,2-Epoxy-1,2-Dihydrophenyl)Acetyl-Coa Isomerase (rxn16678_c), EC 5.3.3.18
   2-Oxepin-2(3H)-ylideneacetyl-CoA => 2-(1,2-Epoxy-1,2-dihydrophenyl)acetyl-CoA  (cytosol)
   Genes: aalg:AREALGSMS7_02917 or mick:B1A86_00010025

14. 2-oxepin-2(3H)-ylideneacetyl-CoA hydrolyase (rxn16677_c), EC 3.3.2.12, 3.7.1.16
   2-Oxepin-2(3H)-ylideneacetyl-CoA + H2O <=> (5Z)-3,8-dioxooct-5-enoyl-CoA  (cytosol)
   Genes: cig:E7741_13120

15. 3-Oxo-5,6-Dehydrosuberyl-Coa Semialdehyde:Nadp+ Oxidoreductase (rxn16661_c), EC 1.17.1.7, 1.2.1.91
   (5Z)-3,8-dioxooct-5-enoyl-CoA + H2O + NADP <=> (5Z)-7-carboxy-3-oxohept-5-enoyl-CoA + NADPH + 2 H+  (cytosol)
   Genes: cig:E7741_13120

16. trans-Cinnamate,NADH:oxygen oxidoreductase (2,3-hydroxylating) (rxn04598_c), EC 1.14.12.19
   (E)-Cinnamate + NADH + O2 + H+ => cis-3-(3-Carboxyethenyl)-3,5-cyclohexadiene-1,2-diol + NAD  (cytosol)
   Genes: nae:BHE16_09190 or nae:BHE16_09195

17. 3-phenylpropanoate,NADH:oxygen oxidoreductase (2,3-hydroxylating) (rxn04597_c), EC 1.14.12.19
   Phenylpropanoate + NADH + O2 + H+ => cis-3-(3-carboxyethyl)-3,5-cyclohexadiene-1,2-diol + NAD  (cytosol)
   Genes: nae:BHE16_09190 or nae:BHE16_09195

18. N-Benzoylglycine amidohydrolase (rxn01037_c), EC 3.5.1.32
   Hippurate + H2O <=> Glycine + Benzoate  (cytosol)
   Genes: smd:Smed_0172

Genes: aul:DCC27_005760, arl:AFL94_13755, thap:FNC98_02075, dex:HWD60_13890, cgy:CGLY_12535, cef:CE0673, lagg:B0E33_10030, cgy:CGLY_01545, nae:BHE16_07885, mick:B1A86_00010075, are:AL755_19715, mhd:Marky_1547, pmut:DPM13_18890, mlu:Mlut_17330, arq:BWQ92_02660, mlu:Mlut_20100, aalg:AREALGSMS7_02917, mick:B1A86_00010025, cig:E7741_13120, cgt:cgR_2329, gcr:GcLGCM259_2176, krs:EQG70_03360, arl:AFL94_12515, dab:AUC44_01145, far:ABE41_003835, gcr:GcLGCM259_2172, cig:E7741_13095, tab:CIG75_04880, arl:AFL94_12555, cig:E7741_13110, dwd:DSCW_47150, nae:BHE16_09190, nae:BHE16_09195, smd:Smed_0172